Lreu_ra_me (Lactobacillus_reuteri_MM41A_GEM): glycolysis III (from glucose)
Organism: Limosilactobacillus reuteri
9 reactions and 13 genes.

reaction | equation | compartment | EC | gene rule | PMID
RXN-15513: 2,3-bisphosphoglycerate-dependent phosphoglycerate mutase | 2-phospho-D-glycerate <-> 3-phospho-D-glycerate | unknownCompartment1 | - | MBLCLPDI_00152 or MBLCLPDI_00318 | -
PHOSGLYPHOS-RXN: phosphoglycerate kinase;3-phosphoglycerate kinase | ATP + 3-phospho-D-glycerate <-> ADP + 3-phospho-D-glyceroyl-phosphate | unknownCompartment1 | - | MBLCLPDI_00427 | -
GAPOXNPHOSPHN-RXN: glyceraldehyde-3-phosphate dehydrogenase;NAD-dependent glyceraldehyde-3-phosphate dehydrogenase;NAD+-dependent glyceraldehyde-3-phosphate dehydrogenase;glyceraldehyde 3-phosphate dehydrogenase | D-glyceraldehyde 3-phosphate + NAD+ + phosphate <-> 3-phospho-D-glyceroyl-phosphate + NADH + H+ | unknownCompartment1 | - | MBLCLPDI_00426 | -
GLUCOKIN-RXN: glucokinase;alpha-D-glucopyranose 6-kinase;ATP:D-glucose 6-phosphotransferase;hexokinase | ATP + D-Glucose -> ADP + D-glucose-6-phosphate + H+ | unknownCompartment1 | - | MBLCLPDI_01341 or MBLCLPDI_01836 | -
PGLUCISOM-RXN: phosphohexose isomerase;phosphoglucose isomerase;glucose-6-phosphate isomerase;Glucose-6-phosphate isomerase;glucose 6-phosphate isomerase | D-glucose-6-phosphate <-> beta-D-fructofuranose 6-phosphate | unknownCompartment1 | - | MBLCLPDI_00462 | -
F16ALDOLASE-RXN: fructose-bisphosphate aldolase;fructose-1,6-bisphosphate aldolase;D-fructose-1,6-bisphosphate D-glyceraldehyde-3-phosphate-lyase (glycerone-phosphate-forming);fructose bisphosphate aldolase;D-fructose 1,6-bisphosphate aldolase | beta-D-fructose 1,6-bisphosphate <-> glycerone phosphate + D-glyceraldehyde 3-phosphate | unknownCompartment1 | - | MBLCLPDI_00256 | -
TRIOSEPISOMERIZATION-RXN: triose phosphate isomerase;D-glyceraldehyde-3-phosphate aldose-ketose-isomerase;triosephosphate isomerase;triose-phosphate isomerase | D-glyceraldehyde 3-phosphate <-> glycerone phosphate | unknownCompartment1 | - | MBLCLPDI_00185 or MBLCLPDI_00255 or MBLCLPDI_00428 | -
2PGADEHYDRAT-RXN: enolase;phosphoglycerate enolase;phosphopyruvate hydratase | 2-phospho-D-glycerate <-> phosphoenolpyruvate + H2O | unknownCompartment1 | - | MBLCLPDI_00429 | -
PEPDEPHOS-RXN: pyruvate kinase | ADP + phosphoenolpyruvate + H+ -> ATP + pyruvate | unknownCompartment1 | - | MBLCLPDI_00839 | -

Genes: MBLCLPDI_00152, MBLCLPDI_00318, MBLCLPDI_01341, MBLCLPDI_01836, MBLCLPDI_00426, MBLCLPDI_00256, MBLCLPDI_00429, MBLCLPDI_00185, MBLCLPDI_00255, MBLCLPDI_00428, MBLCLPDI_00427, MBLCLPDI_00462, MBLCLPDI_00839